C_reinhardtii_iCre1355_auto (ankueken/concordant_complexes): Vitamin B6 metabolism
Organism: Chlamydomonas reinhardtii
13 reactions and 12 genes.

reaction | equation | compartment | EC | gene rule | PMID
PYDXS: Pyridoxal 5-phosphate synthase | D-glyceraldehyde 3-phosphate + L-Glutamine + D-Ribulose 5-phosphate → L-Glutamate + H+ + 3 H2O + Phosphate + Pyridoxal phosphate | cytosol | 4.3.3.6 | Cre15.g643550.t1.2 and Cre03.g167051.t1.2 | -
PYDXPP: Pyridoxal-5'-phosphate phosphohydrolase | H2O + Pyridoxal phosphate → Phosphate + Pyridoxal | cytosol | 3.1.3.74 | Cre03.g168700.t1.2 or Cre10.g438100.t1.2 or Cre06.g271400.t1.1 | -
PYDXOR: Pyridoxine:NADP+ 4-oxidoreductase | H+ + NADPH + Pyridoxal ⇌ NADP+ + Pyridoxine | cytosol | 1.1.1.65 | Cre11.g467622.t1.1 | -
PYDXNK: ATP:pyridoxine 5'-phosphotransferase | ATP + Pyridoxine → ADP + H+ + Pyridoxine phosphate | cytosol | 2.7.1.35 | Cre03.g173800.t1.2 or Cre03.g173800.t2.1 | -
PDX5POi: Pyridoxine 5-phosphate:oxygen oxidoreductase | O2 + Pyridoxine phosphate → Hydrogen peroxide + Pyridoxal phosphate | cytosol | 1.4.3.5 | Cre02.g095100.t1.1 or Cre08.g378200.t1.2 | -
PDXPP: Pyridoxine-5'-phosphate phosphohydrolase | H2O + Pyridoxine phosphate → Phosphate + Pyridoxine | cytosol | 3.1.3.74 | Cre03.g168700.t1.2 or Cre10.g438100.t1.2 or Cre06.g271400.t1.1 | -
PYDXNO: Pyridoxine:oxygen oxidoreductase (deaminating) | O2 + Pyridoxine → Hydrogen peroxide + Pyridoxal | cytosol | 1.1.3.12, 1.4.3.5 | Cre02.g095100.t1.1 or Cre08.g378200.t1.2 | -
PYDXDH: Pyridoxal:oxygen 4-oxidoreductase | H2O + O2 + Pyridoxal → 4-Pyridoxate + H+ + Hydrogen peroxide | cytosol | 1.2.3.8 | Cre11.g467688.t1.1 or Cre11.g467688.t2.1 | -
PYDXK: ATP:pyridoxal 5'-phosphotransferase | ATP + Pyridoxal → ADP + H+ + Pyridoxal phosphate | cytosol | 2.7.1.35 | Cre03.g173800.t1.2 or Cre03.g173800.t2.1 | -
PYAM5PO: Pyridoxamine-5'-phosphate:oxygen oxidoreductase (deaminating) | H2O + O2 + Pyridoxamine phosphate → Hydrogen peroxide + Ammonium + Pyridoxal phosphate | cytosol | 1.4.3.5 | Cre02.g095100.t1.1 or Cre08.g378200.t1.2 | -
PYAMPP: Pyridoxamine-5'-phosphate phosphohydrolase | H2O + Pyridoxamine phosphate → Phosphate + Pyridoxamine | cytosol | - | Cre03.g168700.t1.2 or Cre10.g438100.t1.2 or Cre06.g271400.t1.1 | -
PYDAMK: ATP:pyridoxal 5'-phosphotransferase | ATP + Pyridoxamine → ADP + H+ + Pyridoxamine phosphate | cytosol | 2.7.1.35 | Cre03.g173800.t1.2 or Cre03.g173800.t2.1 | -
PYDXO: Pyridoxamine:oxygen oxidoreductase (deaminating) | H2O + O2 + Pyridoxamine → Hydrogen peroxide + Ammonium + Pyridoxal | cytosol | 1.4.3.5 | Cre02.g095100.t1.1 or Cre08.g378200.t1.2 | -